A KEGG organism pathway
Organism: Listeria monocytogenes SLCC7179 (serotype 3a) (Prokaryotes > Bacteria > Bacilli > Listeria) (part 5 of 6)
The steps and any description are KEGG's general ones. This genome's genes are matched to them by orthology.

Further reactions
dGTP <=> dGMP. dGTP + H2O <=> dGMP + Diphosphate (R01855, EC 3.6.1.-). Catalysed by XTP/dITP diphosphohydrolase: LMOSLCC7179_1206.
dGTP <=> Deoxyguanosine. dGTP + H2O <=> Deoxyguanosine + Triphosphate (R01856, EC 3.1.5.1). Catalysed by dGTPase: dgt (LMOSLCC7179_2627).
Deoxyguanosine <=> dGMP. dGMP + H2O <=> Deoxyguanosine + Orthophosphate (R01968, EC 3.1.3.5). Catalysed by 5'-nucleotidase: LMOSLCC7179_0128, LMOSLCC7179_0297.
Deoxyguanosine <=> Guanine. Deoxyguanosine + Orthophosphate <=> Guanine + 2-Deoxy-D-ribose 1-phosphate (R01969, EC 2.4.2.1). Catalysed by purine-nucleoside phosphorylase: punA; purine-nucleoside phosphorylase: deoD.
GTP <=> dGTP. GTP + Formate <=> dGTP + CO2 + H2O (R11633, EC 1.1.98.6). Catalysed by ribonucleoside-triphosphate reductase (formate): nrdD (LMOSLCC7179_0271).
Dihydrofolate <=> Folate. Dihydrofolate + NAD+ <=> Folate + NADH + H+ (R02235, EC 1.5.1.3). Catalysed by dihydrofolate reductase: folA.
Folate <=> Tetrahydrofolate. Tetrahydrofolate + 2 NAD+ <=> Folate + 2 NADH + 2 H+ (R00937, EC 1.5.1.3). Catalysed by dihydrofolate reductase: folA.
Folinic acid <=> 5,10-Methenyltetrahydrofolate. ATP + Folinic acid + H+ <=> ADP + Orthophosphate + 5,10-Methenyltetrahydrofolate (R02301, EC 6.3.3.2). Catalysed by 5-formyltetrahydrofolate cyclo-ligase: LMOSLCC7179_1306.
Tetrahydrofolate <=> 10-Formyltetrahydrofolate. L-Methionyl-tRNA + 10-Formyltetrahydrofolate <=> Tetrahydrofolate + N-Formylmethionyl-tRNA (R03940, EC 2.1.2.9). Catalysed by methionyl-tRNA formyltransferase: fmt (LMOSLCC7179_1796).
Tetrahydrofolate <=> 5,10-Methenyltetrahydrofolate. 5'-Phosphoribosylglycinamide + 5,10-Methenyltetrahydrofolate + H2O <=> 5'-Phosphoribosyl-N-formylglycinamide + Tetrahydrofolate (R04326, EC 2.1.2.2). Catalysed by phosphoribosylglycinamide formyltransferase 1: purN.
Folate <=> Tetrahydrofolate. Tetrahydrofolate + 2 NADP+ <=> Folate + 2 NADPH + 2 H+ (R00940, EC 1.5.1.3). Catalysed by dihydrofolate reductase: folA.
Dihydrofolate <=> Folate. Dihydrofolate + NADP+ <=> Folate + NADPH + H+ (R02236, EC 1.5.1.3). Catalysed by dihydrofolate reductase: folA.
L-Methionine <=> Methanethiol. O-Acetyl-L-homoserine + Methanethiol <=> L-Methionine + Acetate (R00651, EC 2.5.1.49). Catalysed by O-acetylhomoserine (thiol)-lyase: cysD (LMOSLCC7179_0571).
Adenosine <=> Adenine. Adenosine + Orthophosphate <=> Adenine + alpha-D-Ribose 1-phosphate (R01561, EC 2.4.2.1). Catalysed by purine-nucleoside phosphorylase: punA; purine-nucleoside phosphorylase: deoD.
AMP <=> Adenine. AMP + Diphosphate <=> Adenine + 5-Phospho-alpha-D-ribose 1-diphosphate (R00190, EC 2.4.2.7). Catalysed by adenine phosphoribosyltransferase: apt (LMOSLCC7179_1497).
dATP <=> dADP. dATP + Pyruvate <=> dADP + Phosphoenolpyruvate (R01138, EC 2.7.1.40). Catalysed by pyruvate kinase: pyk.
dADP <=> dAMP. ATP + dAMP <=> ADP + dADP (R01547, EC 2.7.4.3). Catalysed by adenylate kinase: adk.
dAMP <=> Deoxyadenosine. dAMP + H2O <=> Deoxyadenosine + Orthophosphate (R02088, EC 3.1.3.5). Catalysed by 5'-nucleotidase: LMOSLCC7179_0128, LMOSLCC7179_0297.
Deoxyadenosine <=> Adenine. Deoxyadenosine + Orthophosphate <=> Adenine + 2-Deoxy-D-ribose 1-phosphate (R02557, EC 2.4.2.1). Catalysed by purine-nucleoside phosphorylase: punA; purine-nucleoside phosphorylase: deoD.
ATP <=> dATP. ATP + Formate <=> dATP + CO2 + H2O (R11634, EC 1.1.98.6). Catalysed by ribonucleoside-triphosphate reductase (formate): nrdD.
Methanesulfonic acid <=> Sulfite. Methanesulfonic acid + Reduced FMN + Oxygen <=> FMN + Sulfite + H2O + Formaldehyde (R10206, EC 1.14.14.34, 1.14.14.5). Catalysed by FMN reductase: LMOSLCC7179_2265.
L-Methionine <=> L-Methionine S-oxide. L-Methionine + Thioredoxin disulfide + H2O <=> L-Methionine S-oxide + Thioredoxin (R02025, EC 1.8.4.14). Catalysed by L-methionine (R)-S-oxide reductase: LMOSLCC7179_1570.
Cob(I)yrinate a,c diamide <=> Adenosyl cobyrinate a,c diamide. Cob(I)yrinate a,c diamide + ATP <=> Adenosyl cobyrinate a,c diamide + Triphosphate (R05220, EC 2.5.1.17). Catalysed by cob(I)alamin adenosyltransferase: LMOSLCC7179_1176.
1-(5'-Phosphoribosyl)-5-amino-4-imidazolecarboxamide <=> 5-Amino-4-imidazolecarboxyamide. 1-(5'-Phosphoribosyl)-5-amino-4-imidazolecarboxamide + Diphosphate <=> 5-Amino-4-imidazolecarboxyamide + 5-Phospho-alpha-D-ribose 1-diphosphate (R04378, EC 2.4.2.7). Catalysed by adenine phosphoribosyltransferase: apt.
Hypoxanthine <=> Adenine. Adenine + H2O <=> Hypoxanthine + Ammonia (R01244, EC 3.5.4.2). Catalysed by adenine deaminase: adeC (LMOSLCC7179_1714).
Hypoxanthine <=> Deoxyinosine. Deoxyinosine + Orthophosphate <=> Hypoxanthine + 2-Deoxy-D-ribose 1-phosphate (R02748, EC 2.4.2.1). Catalysed by purine-nucleoside phosphorylase: punA; purine-nucleoside phosphorylase: deoD.
IMP <=> Hypoxanthine. IMP + Diphosphate <=> Hypoxanthine + 5-Phospho-alpha-D-ribose 1-diphosphate (R01132, EC 2.4.2.8). Catalysed by bifunctional protein TilS/HprT: LMOSLCC7179_0213.
Dimethylallyl diphosphate <=> tRNA containing 6-isopentenyladenosine. Dimethylallyl diphosphate + tRNA adenine <=> Diphosphate + tRNA containing 6-isopentenyladenosine (R01122, EC 2.5.1.75). Catalysed by tRNA dimethylallyltransferase: miaA (LMOSLCC7179_1264).
3-Methyl-2-oxobutanoic acid <=> [Dihydrolipoyllysine-residue (2-methylpropanoyl)transferase] S-(2-methylpropanoyl)dihydrolipoyllysine. 3-Methyl-2-oxobutanoic acid + Enzyme N6-(lipoyl)lysine <=> [Dihydrolipoyllysine-residue (2-methylpropanoyl)transferase] S-(2-methylpropanoyl)dihydrolipoyllysine + CO2 (R01701, EC 1.2.4.4). Catalysed by 2-oxoisovalerate dehydrogenase E1 component subunit alpha: bfmBAA; 2-oxoisovalerate dehydrogenase E1 component subunit beta: bfmBAB.
2-Oxobutanoate <=> Propanoyl-CoA. 2-Oxobutanoate + CoA <=> Propanoyl-CoA + Formate (R06987, EC 2.3.1.54). Catalysed by formate C-acetyltransferase: pflB, LMOSLCC7179_1889.
2-Oxobutanoate <=> 2-(alpha-Hydroxypropyl)thiamine diphosphate. 2-Oxobutanoate + Thiamin diphosphate <=> 2-(alpha-Hydroxypropyl)thiamine diphosphate + CO2 (R10996, EC 1.2.4.4). Catalysed by 2-oxoisovalerate dehydrogenase E1 component subunit alpha: bfmBAA; 2-oxoisovalerate dehydrogenase E1 component subunit beta: bfmBAB.
2-(alpha-Hydroxypropyl)thiamine diphosphate <=> Enzyme N6-(S-propyldihydrolipoyl)lysine. 2-(alpha-Hydroxypropyl)thiamine diphosphate + Enzyme N6-(lipoyl)lysine <=> Enzyme N6-(S-propyldihydrolipoyl)lysine + Thiamin diphosphate (R10997, EC 1.2.4.4). Catalysed by 2-oxoisovalerate dehydrogenase E1 component subunit alpha: bfmBAA; 2-oxoisovalerate dehydrogenase E1 component subunit beta: bfmBAB.
(S)-3-Methyl-2-oxopentanoic acid <=> [Dihydrolipoyllysine-residue (2-methylpropanoyl)transferase] S-(2-methylbutanoyl)dihydrolipoyllysine. (S)-3-Methyl-2-oxopentanoic acid + Enzyme N6-(lipoyl)lysine <=> [Dihydrolipoyllysine-residue (2-methylpropanoyl)transferase] S-(2-methylbutanoyl)dihydrolipoyllysine + CO2 (R04225, EC 1.2.4.4). Catalysed by 2-oxoisovalerate dehydrogenase E1 component subunit alpha: bfmBAA; 2-oxoisovalerate dehydrogenase E1 component subunit beta: bfmBAB.
(S)-2-Methylbutanoyl-CoA <=> [Dihydrolipoyllysine-residue (2-methylpropanoyl)transferase] S-(2-methylbutanoyl)dihydrolipoyllysine. (S)-2-Methylbutanoyl-CoA + Enzyme N6-(dihydrolipoyl)lysine <=> CoA + [Dihydrolipoyllysine-residue (2-methylpropanoyl)transferase] S-(2-methylbutanoyl)dihydrolipoyllysine (R03174, EC 2.3.1.168). Catalysed by 2-oxoisovalerate dehydrogenase E2 component (dihydrolipoyl transacylase): bfmBB.
D-Fructose <=> D-Fructose 6-phosphate. ATP + D-Fructose <=> ADP + D-Fructose 6-phosphate (R00760, EC 2.7.1.4). Catalysed by fructokinase: scrK (LMOSLCC7179_0790).
D-Fructose 1-phosphate <=> Glycerone phosphate. D-Fructose 1-phosphate <=> Glycerone phosphate + D-Glyceraldehyde (R02568, EC 4.1.2.13). Catalysed by fructose-bisphosphate aldolase, class II: LMOSLCC7179_0346, LMOSLCC7179_2109, LMOSLCC7179_2110.
D-Fructose 1-phosphate <=> D-Fructose 1,6-bisphosphate. ATP + D-Fructose 1-phosphate <=> ADP + D-Fructose 1,6-bisphosphate (R13203, EC 2.7.1.56). Catalysed by 1-phosphofructokinase: LMOSLCC7179_2068, fruB (LMOSLCC7179_2250).
D-Mannose <=> D-Mannose 6-phosphate. Protein N(pi)-phospho-L-histidine + D-Mannose <=> Protein histidine + D-Mannose 6-phosphate (R02630, EC 2.7.1.191). Catalysed by mannose PTS system EIIA component: LMOSLCC7179_0021, LMOSLCC7179_0761, LMOSLCC7179_1969; mannose PTS system EIIAB component: manL (LMOSLCC7179_0094); mannose PTS system EIIC component: LMOSLCC7179_0023, manM (LMOSLCC7179_0095), LMOSLCC7179_0759; mannose PTS system EIID component: LMOSLCC7179_0024, manN (LMOSLCC7179_0096), LMOSLCC7179_0758.
D-Fructose <=> D-Fructose 1-phosphate. Protein N(pi)-phospho-L-histidine + D-Fructose <=> Protein histidine + D-Fructose 1-phosphate (R03232, EC 2.7.1.202). Catalysed by fructose PTS system EIIA component: LMOSLCC7179_0344, LMOSLCC7179_0386, LMOSLCC7179_0414, LMOSLCC7179_0607, LMOSLCC7179_2113; fructose PTS system EIIB component: LMOSLCC7179_0387, LMOSLCC7179_0415, LMOSLCC7179_2112; fructose PTS system EIIBC or EIIC component: LMOSLCC7179_0345, LMOSLCC7179_0388, LMOSLCC7179_0416, LMOSLCC7179_2111, fruA (LMOSLCC7179_2249), LMOSLCC7179_2705.
alpha-D-Glucose <=> beta-D-Glucose (R01602, EC 5.1.3.3). Catalysed by aldose 1-epimerase: mro.
beta-D-Glucose <=> beta-D-Glucose 6-phosphate. ATP + beta-D-Glucose <=> ADP + beta-D-Glucose 6-phosphate (R01600, EC 2.7.1.2). Catalysed by glucokinase: glcK.
alpha-D-Glucose <=> Dextrin. Dextrin + H2O <=> D-Glucose + Dextrin (R01791, EC 3.2.1.10). Catalysed by oligo-1,6-glucosidase: malL-1 (LMOSLCC7179_0178).
alpha-D-Glucose 6-phosphate <=> alpha-D-Glucose. Protein N(pi)-phospho-L-histidine + D-Glucose <=> Protein histidine + alpha-D-Glucose 6-phosphate (R02738, EC 2.7.1.199). Catalysed by sugar PTS system EIIA component: LMOSLCC7179_0998.
CMP <=> Cytidine. CMP + H2O <=> Cytidine + Orthophosphate (R00511, EC 3.1.3.5). Catalysed by 5'-nucleotidase: LMOSLCC7179_0128, LMOSLCC7179_0297.
Cytidine <=> Uridine. Cytidine + H2O <=> Uridine + Ammonia (R01878, EC 3.5.4.5). Catalysed by cytidine deaminase: cdd (LMOSLCC7179_1435).
Uracil <=> Pseudouridine 5'-phosphate. Uracil + D-Ribose 5-phosphate <=> Pseudouridine 5'-phosphate + H2O (R01055, EC 4.2.1.70). Catalysed by pseudouridylate synthase: LMOSLCC7179_2254.
Cytidine <=> Cytosine. Cytidine + Orthophosphate <=> Cytosine + alpha-D-Ribose 1-phosphate (R02296, EC 2.4.2.2). Catalysed by pyrimidine-nucleoside phosphorylase: pyn.
CMP <=> Cytidine. ATP + Cytidine <=> ADP + CMP (R00513, EC 2.7.1.48). Catalysed by uridine kinase: udk (LMOSLCC7179_1470).
CMP <=> Cytidine. UTP + Cytidine <=> UDP + CMP (R00516). Catalysed by uridine kinase: udk.
CMP <=> Cytidine. GTP + Cytidine <=> GDP + CMP (R00517, EC 2.7.1.48). Catalysed by uridine kinase: udk.
CMP <=> Cytidine. dATP + Cytidine <=> dADP + CMP (R01548). Catalysed by uridine kinase: udk.
CMP <=> Cytidine. dGTP + Cytidine <=> dGDP + CMP (R02091). Catalysed by uridine kinase: udk.
CMP <=> Cytidine. dCTP + Cytidine <=> dCDP + CMP (R02371). Catalysed by uridine kinase: udk.
CMP <=> Cytidine. dUTP + Cytidine <=> dUDP + CMP (R02372). Catalysed by uridine kinase: udk.
CDP <=> CMP. ATP + CMP <=> ADP + CDP (R00512, EC 2.7.4.25). Catalysed by CMP/dCMP kinase: cmk (LMOSLCC7179_1912).
dUDP <=> dUMP. ATP + dUMP <=> ADP + dUDP (R02098, EC 2.7.4.9). Catalysed by dTMP kinase: tmk.
dUMP <=> dCMP. dCMP + H2O <=> dUMP + Ammonia (R01663, EC 3.5.4.12). Catalysed by dCMP deaminase: comEB (LMOSLCC7179_1456).
dUTP <=> UTP. UTP + Formate <=> dUTP + CO2 + H2O (R11635, EC 1.1.98.6). Catalysed by ribonucleoside-triphosphate reductase (formate): nrdD.
CTP <=> dCTP. CTP + Formate <=> dCTP + CO2 + H2O (R11636, EC 1.1.98.6). Catalysed by ribonucleoside-triphosphate reductase (formate): nrdD.
D-Lysine <=> 6-Amino-2-oxohexanoate. D-Lysine + 2-Oxo acid <=> 6-Amino-2-oxohexanoate + D-Amino acid (R02851, EC 2.6.1.21). Catalysed by D-alanine transaminase: dat.
L-Serine <=> Dehydroalanine. L-Serine <=> Dehydroalanine + H2O (R00590, EC 4.3.1.17). Catalysed by L-serine dehydratase: sdhA, sdhB.
L-Serine <=> 5,10-Methylenetetrahydromethanopterin. L-Serine + 5,6,7,8-Tetrahydromethanopterin <=> 5,10-Methylenetetrahydromethanopterin + Glycine + H2O (R09099, EC 2.1.2.1). Catalysed by glycine hydroxymethyltransferase: glyA.
Chitin <=> N-Acetyl-D-glucosamine. Chitin + H2O <=> N-Acetyl-D-glucosamine + Chitin (R01206, EC 3.2.1.14). Catalysed by chitinase: chiA (LMOSLCC7179_0103), LMOSLCC7179_1855.
Chitin <=> Chitobiose. Chitin + H2O <=> Chitobiose + Chitin (R02334, EC 3.2.1.14). Catalysed by chitinase: chiA, LMOSLCC7179_1855.
Uroporphyrinogen I <=> Coproporphyrinogen I. Uroporphyrinogen I <=> Coproporphyrinogen I + 4 CO2 (R04972, EC 4.1.1.37). Catalysed by uroporphyrinogen decarboxylase: hemE.
Heme <=> Heme O. Heme + H2O + trans,trans-Farnesyl diphosphate <=> Heme O + Diphosphate (R07411, EC 2.5.1.141). Catalysed by heme o synthase: ctaB (LMOSLCC7179_2028).
Heme O <=> Heme A. Heme O + H2O + 2 Acceptor <=> Heme A + 2 Reduced acceptor (R07412, EC 1.17.99.9). Catalysed by heme a synthase: ctaA (LMOSLCC7179_2029).
Hydroxyproline <=> L-1-Pyrroline-3-hydroxy-5-carboxylate. Hydroxyproline + NAD+ <=> L-1-Pyrroline-3-hydroxy-5-carboxylate + NADH + H+ (R03291, EC 1.5.1.2). Catalysed by pyrroline-5-carboxylate reductase: proC, proG.
Hydroxyproline <=> L-1-Pyrroline-3-hydroxy-5-carboxylate. Hydroxyproline + NADP+ <=> L-1-Pyrroline-3-hydroxy-5-carboxylate + NADPH + H+ (R03293, EC 1.5.1.2). Catalysed by pyrroline-5-carboxylate reductase: proC, proG.
alpha-D-Ribose 1-phosphate <=> D-Ribose 5-phosphate (R01057, EC 5.4.2.2, 5.4.2.7). Catalysed by phosphoglucomutase: LMOSLCC7179_2386; phosphopentomutase: deoB (LMOSLCC7179_1926).
UMP <=> Uridine. UMP + H2O <=> Uridine + Orthophosphate (R00963, EC 3.1.3.5). Catalysed by 5'-nucleotidase: LMOSLCC7179_0128, LMOSLCC7179_0297.
UMP <=> Uracil. UMP + Diphosphate <=> Uracil + 5-Phospho-alpha-D-ribose 1-diphosphate (R00966, EC 2.4.2.9). Catalysed by uracil phosphoribosyltransferase: upp (LMOSLCC7179_2450); pyrimidine operon attenuation protein / uracil phosphoribosyltransferase: pyrR (LMOSLCC7179_1813).
UMP <=> Uridine. UTP + Uridine <=> UDP + UMP (R00967). Catalysed by uridine kinase: udk.
UMP <=> Uridine. GTP + Uridine <=> GDP + UMP (R00968, EC 2.7.1.48). Catalysed by uridine kinase: udk.
UMP <=> Uridine. ITP + Uridine <=> IDP + UMP (R00970). Catalysed by uridine kinase: udk.
UMP <=> Uridine. dGTP + Uridine <=> dGDP + UMP (R01880). Catalysed by uridine kinase: udk.
UMP <=> Uridine. dTTP + Uridine <=> dTDP + UMP (R02097). Catalysed by uridine kinase: udk.
UMP <=> Uridine. dCTP + Uridine <=> dCDP + UMP (R02327). Catalysed by uridine kinase: udk.
UMP <=> Uridine. dUTP + Uridine <=> dUDP + UMP (R02332). Catalysed by uridine kinase: udk.
Thiamin diphosphate <=> Thiamin monophosphate. Thiamin diphosphate + H2O <=> Thiamin monophosphate + Orthophosphate (R00615, EC 3.6.1.-). Catalysed by ribosome biogenesis GTPase / thiamine phosphate phosphatase: LMOSLCC7179_1302, LMOSLCC7179_1792.
Thiamin diphosphate <=> Thiamin triphosphate. Thiamin diphosphate + ADP <=> Thiamin triphosphate + AMP (R11319, EC 2.7.4.3). Catalysed by adenylate kinase: adk.
1-Phosphatidyl-D-myo-inositol <=> Inositol 1-phosphate. 1-Phosphatidyl-D-myo-inositol + H2O <=> Inositol 1-phosphate + 1,2-Diacyl-sn-glycerol (R03332, EC 3.1.4.3, 4.6.1.13). Catalysed by phospholipase C: plcB (LMOSLCC7179_0199); 1-phosphatidylinositol phosphodiesterase: LMOSLCC7179_0195.
Inositol 1-phosphate <=> myo-Inositol. Inositol 1-phosphate + H2O <=> myo-Inositol + Orthophosphate (R01185, EC 3.1.3.25). Catalysed by myo-inositol-1(or 4)-monophosphatase: LMOSLCC7179_1047.
3D-3,5/4-Trihydroxycyclohexane-1,2-dione <=> 5-Deoxy-D-glucuronate. 3D-3,5/4-Trihydroxycyclohexane-1,2-dione + H2O <=> 5-Deoxy-D-glucuronate (R08603, EC 3.7.1.22). Catalysed by 3D-(3,5/4)-trihydroxycyclohexane-1,2-dione acylhydrolase (decyclizing): iolD (LMOSLCC7179_0374).
5-Deoxy-D-glucuronate <=> 2-Deoxy-5-keto-D-gluconic acid (R08503, EC 5.3.1.30). Catalysed by 5-deoxy-glucuronate isomerase: iolB (LMOSLCC7179_0372).
Links Menaquinol and Menaquinone. 2 Menaquinol + Oxygen + n H+ <=> 2 Menaquinone + 2 H2O + n H+ (R09492, EC 7.1.1.5). Catalysed by cytochrome aa3-600 menaquinol oxidase subunit II: qoxA (LMOSLCC7179_0013); cytochrome aa3-600 menaquinol oxidase subunit I: qoxB (LMOSLCC7179_0014); cytochrome aa3-600 menaquinol oxidase subunit III: qoxC (LMOSLCC7179_0015); cytochrome aa3-600 menaquinol oxidase subunit IV: qoxD (LMOSLCC7179_0016).
Menaquinone <=> Menaquinol. Menaquinone + H+ + NADH <=> Menaquinol + NAD+ (R02964, EC 1.6.5.2). Catalysed by NAD(P)H dehydrogenase (quinone): LMOSLCC7179_1761; NAD(P)H dehydrogenase (quinone): LMOSLCC7179_0425.
2-Polyprenyl-6-methoxy-1,4-benzoquinone <=> 2-Polyprenyl-3-methyl-6-methoxy-1,4-benzoquinone. 2-Polyprenyl-6-methoxy-1,4-benzoquinone + S-Adenosyl-L-methionine <=> 2-Polyprenyl-3-methyl-6-methoxy-1,4-benzoquinone + S-Adenosyl-L-homocysteine (R08774). Catalysed by demethylmenaquinone methyltransferase / 2-methoxy-6-polyprenyl-1,4-benzoquinol methylase: menH.
Links Ubiquinol and Ubiquinone. 2 Ubiquinol + Oxygen + 4 H+ <=> 2 Ubiquinone + 2 H2O + 4 H+ (R11325, EC 7.1.1.7). Catalysed by cytochrome bd ubiquinol oxidase subunit I: cydA (LMOSLCC7179_2690); cytochrome bd ubiquinol oxidase subunit II: cydB (LMOSLCC7179_2689).
meso-2,6-Diaminoheptanedioate <=> UDP-N-acetylmuramoyl-L-alanyl-gamma-D-glutamyl-meso-2,6-diaminopimelate. ATP + UDP-N-acetylmuramoyl-L-alanyl-D-glutamate + meso-2,6-Diaminoheptanedioate <=> ADP + Orthophosphate + UDP-N-acetylmuramoyl-L-alanyl-gamma-D-glutamyl-meso-2,6-diaminopimelate (R02788, EC 6.3.2.13). Catalysed by UDP-N-acetylmuramoyl-L-alanyl-D-glutamate--2,6-diaminopimelate ligase: murE (LMOSLCC7179_2010).
UDP-N-acetylmuramoyl-L-alanyl-gamma-D-glutamyl-meso-2,6-diaminopimelate <=> UDP-N-acetylmuramoyl-L-alanyl-D-glutamyl-6-carboxy-L-lysyl-D-alanyl-D-alanine. ATP + UDP-N-acetylmuramoyl-L-alanyl-gamma-D-glutamyl-meso-2,6-diaminopimelate + D-Alanyl-D-alanine <=> ADP + Orthophosphate + UDP-N-acetylmuramoyl-L-alanyl-D-glutamyl-6-carboxy-L-lysyl-D-alanyl-D-alanine (R04617, EC 6.3.2.10). Catalysed by UDP-N-acetylmuramoyl-tripeptide--D-alanyl-D-alanine ligase: murF (LMOSLCC7179_0833).
UDP-N-acetylmuramoyl-L-alanyl-D-glutamyl-6-carboxy-L-lysyl-D-alanyl-D-alanine <=> Undecaprenyl-diphospho-N-acetylmuramoyl-L-alanyl-D-glutamyl-meso-2,6-diaminopimeloyl-D-alanyl-D-alanine. UDP-N-acetylmuramoyl-L-alanyl-D-glutamyl-6-carboxy-L-lysyl-D-alanyl-D-alanine + di-trans,poly-cis-Undecaprenyl phosphate <=> UMP + Undecaprenyl-diphospho-N-acetylmuramoyl-L-alanyl-D-glutamyl-meso-2,6-diaminopimeloyl-D-alanyl-D-alanine (R05630, EC 2.7.8.13). Catalysed by phospho-N-acetylmuramoyl-pentapeptide-transferase: mraY (LMOSLCC7179_2009).
Undecaprenyl-diphospho-N-acetylmuramoyl-L-alanyl-D-glutamyl-meso-2,6-diaminopimeloyl-D-alanyl-D-alanine <=> Undecaprenyl-diphospho-N-acetylmuramoyl-(N-acetylglucosamine)-L-alanyl-D-glutamyl-meso-2,6-diaminopimeloyl-D-alanyl-D-alanine. Undecaprenyl-diphospho-N-acetylmuramoyl-L-alanyl-D-glutamyl-meso-2,6-diaminopimeloyl-D-alanyl-D-alanine + UDP-N-acetyl-alpha-D-glucosamine <=> Undecaprenyl-diphospho-N-acetylmuramoyl-(N-acetylglucosamine)-L-alanyl-D-glutamyl-meso-2,6-diaminopimeloyl-D-alanyl-D-alanine + UDP (R05032, EC 2.4.1.227). Catalysed by UDP-N-acetylglucosamine--N-acetylmuramyl-(pentapeptide) pyrophosphoryl-undecaprenol N-acetylglucosamine transferase: murG (LMOSLCC7179_2007).
Sucrose <=> D-Glucose + D-Fructose. Sucrose + H2O <=> D-Fructose + D-Glucose (R00801, EC 3.2.1.10, 3.2.1.20). Catalysed by oligo-1,6-glucosidase: malL-1; alpha-glucosidase: LMOSLCC7179_0177.
alpha,alpha'-Trehalose 6-phosphate <=> D-Glucose. H2O + alpha,alpha'-Trehalose 6-phosphate <=> D-Glucose + D-Glucose 6-phosphate (R00837, EC 3.2.1.93). Catalysed by trehalose-6-phosphate hydrolase: treC-1 (LMOSLCC7179_0839), treC-2 (LMOSLCC7179_1224).
Cellobiose <=> D-Glucose. Cellobiose + H2O <=> 2 D-Glucose (R00306, EC 3.2.1.21). Catalysed by beta-glucosidase: bglX-1, bglX-2; beta-glucosidase: LMOSLCC7179_0359.
Cellodextrin <=> Cellobiose. Cellodextrin + (n-2) H2O <=> (n-2) D-Glucose + Cellobiose (R02887, EC 3.2.1.21). Catalysed by beta-glucosidase: bglX-1, bglX-2; beta-glucosidase: LMOSLCC7179_0359.
beta-D-Glucoside <=> D-Glucose. beta-D-Glucoside + H2O <=> D-Glucose + ROH (R03527, EC 3.2.1.21). Catalysed by beta-glucosidase: bglX-1, bglX-2; beta-glucosidase: LMOSLCC7179_0359.
L-Xylulose <=> L-Xylulose 1-phosphate. ATP + L-Xylulose <=> ADP + L-Xylulose 1-phosphate (R01902, EC 2.7.1.5). Catalysed by rhamnulokinase: rhaB (LMOSLCC7179_2818).
L-Xylulose 1-phosphate <=> Glycolaldehyde. L-Xylulose 1-phosphate <=> Glycerone phosphate + Glycolaldehyde (R01785, EC 4.1.2.19). Catalysed by rhamnulose-1-phosphate aldolase: rhaD (LMOSLCC7179_2816).
O-Succinyl-L-homoserine <=> 2-Oxobutanoate. O-Succinyl-L-homoserine + H2O <=> 2-Oxobutanoate + Succinate + Ammonia (R00999, EC 2.5.1.48). Catalysed by cystathionine gamma-synthase: metC-2.
O-Succinyl-L-homoserine <=> L-Homocysteine. O-Succinyl-L-homoserine + Hydrogen sulfide <=> L-Homocysteine + Succinate (R01288, EC 2.5.1.48). Catalysed by cystathionine gamma-synthase: metC-2.
(Indol-3-yl)acetamide <=> Indole-3-acetate. (Indol-3-yl)acetamide + H2O <=> Indole-3-acetate + Ammonia (R03096, EC 3.5.1.4). Catalysed by amidase: LMOSLCC7179_0825, LMOSLCC7179_2573.
3-Hydroxyanthranilate <=> Cinnavalininate. 2 3-Hydroxyanthranilate + 4 Oxygen <=> Cinnavalininate + 2 Superoxide + 2 Hydrogen peroxide + 2 H+ (R02670, EC 1.11.1.6). Catalysed by catalase: kat (LMOSLCC7179_2756).
Nicotinate D-ribonucleotide <=> Nicotinate. Nicotinate D-ribonucleotide + Diphosphate + ADP + Orthophosphate <=> Nicotinate + 5-Phospho-alpha-D-ribose 1-diphosphate + ATP + H2O + H+ (R01724, EC 6.3.4.21). Catalysed by nicotinate phosphoribosyltransferase: pncB (LMOSLCC7179_1073).
Nicotinate <=> Nicotinamide. Nicotinamide + H2O <=> Nicotinate + Ammonia (R01268, EC 3.5.1.19). Catalysed by nicotinamidase/pyrazinamidase: pncA (LMOSLCC7179_2483).
Nicotinate D-ribonucleotide <=> Nicotinate D-ribonucleoside. Nicotinate D-ribonucleotide + H2O <=> Nicotinate D-ribonucleoside + Orthophosphate (R03346, EC 3.1.3.5). Catalysed by 5'-nucleotidase: LMOSLCC7179_0128, LMOSLCC7179_0297.
Nicotinate D-ribonucleoside <=> Nicotinate. Nicotinate D-ribonucleoside + Orthophosphate <=> Nicotinate + alpha-D-Ribose 1-phosphate + H+ (R02295, EC 2.4.2.1). Catalysed by purine-nucleoside phosphorylase: punA; purine-nucleoside phosphorylase: deoD.
NAD+ <=> NADP+. ATP + NAD+ <=> ADP + NADP+ (R00104, EC 2.7.1.23). Catalysed by NAD+ kinase: ppnK (LMOSLCC7179_0948), LMOSLCC7179_1561.
NAD+ <=> Nicotinamide. NAD+ + Histone N6-acetyl-L-lysine + H2O <=> Nicotinamide + Histone-L-lysine + O-Acetyl-ADP-ribose + H+ (R10633, EC 2.3.1.286). Catalysed by NAD-dependent protein deacetylase/lipoamidase: LMOSLCC7179_2711.
NAD+ <=> Nicotinamide. NAD+ + Protein N6-acetyl-L-lysine + H2O <=> Nicotinamide + Protein lysine + O-Acetyl-ADP-ribose + H+ (R10634, EC 2.3.1.286). Catalysed by NAD-dependent protein deacetylase/lipoamidase: LMOSLCC7179_2711.
dGDP <=> dGTP. dGTP + Pyruvate <=> dGDP + Phosphoenolpyruvate (R01858, EC 2.7.1.40). Catalysed by pyruvate kinase: pyk.
dGDP <=> dGMP. ATP + dGMP <=> ADP + dGDP (R02090, EC 2.7.4.8). Catalysed by guanylate kinase: gmk.
dCDP <=> dCMP. ATP + dCMP <=> ADP + dCDP (R01665, EC 2.7.4.25). Catalysed by CMP/dCMP kinase: cmk.
Links Enzyme N6-(lipoyl)lysine + 4-Methyl-2-oxopentanoate and [Dihydrolipoyllysine-residue (2-methylpropanoyl)transferase] S-(3-methylbutanoyl)dihydrolipoyllysine. 4-Methyl-2-oxopentanoate + Enzyme N6-(lipoyl)lysine <=> [Dihydrolipoyllysine-residue (2-methylpropanoyl)transferase] S-(3-methylbutanoyl)dihydrolipoyllysine + CO2 (R01702, EC 1.2.4.4). Catalysed by 2-oxoisovalerate dehydrogenase E1 component subunit alpha: bfmBAA; 2-oxoisovalerate dehydrogenase E1 component subunit beta: bfmBAB.
L-Alanine <=> Pyruvate. L-Alanine + NAD+ + H2O <=> Pyruvate + Ammonia + NADH + H+ (R00396, EC 1.4.1.1). Catalysed by alanine dehydrogenase: ald (LMOSLCC7179_1553).
L-Alanine <=> D-Alanine (R00401, EC 5.1.1.1). Catalysed by alanine racemase: alr (LMOSLCC7179_0864).
2,3-Dihydroxytoluene <=> 2-Hydroxy-6-keto-2,4-heptadienoate. 2,3-Dihydroxytoluene + Oxygen <=> 2-Hydroxy-6-keto-2,4-heptadienoate (R04089, EC 1.13.11.2). Catalysed by catechol 2,3-dioxygenase: LMOSLCC7179_0623.
Formate <=> CO2. Formate + NAD+ <=> H+ + CO2 + NADH (R00519, EC 1.17.1.9). Catalysed by formate dehydrogenase major subunit: fdhF (LMOSLCC7179_2499).
L-Citrulline <=> L-Arginine. L-Arginine + H2O <=> L-Citrulline + Ammonia (R00552, EC 3.5.3.6). Catalysed by arginine deiminase: arcA (LMOSLCC7179_0049).
4-Guanidinobutanamide <=> 4-Guanidinobutanoate. 4-Guanidinobutanamide + H2O <=> 4-Guanidinobutanoate + Ammonia (R03180, EC 3.5.1.4). Catalysed by amidase: LMOSLCC7179_0825, LMOSLCC7179_2573.
D-Arginine <=> 5-Guanidino-2-oxopentanoate. D-Arginine + 2-Oxo acid <=> 5-Guanidino-2-oxopentanoate + D-Amino acid (R02924, EC 2.6.1.21). Catalysed by D-alanine transaminase: dat.
Indole <=> L-Tryptophan. L-Serine + Indole <=> L-Tryptophan + H2O (R00674, EC 4.2.1.20). Catalysed by tryptophan synthase alpha chain: trpA; tryptophan synthase beta chain: trpB.
Pyridoxamine phosphate <=> Pyridoxamine. ATP + Pyridoxamine <=> ADP + Pyridoxamine phosphate (R02493, EC 2.7.1.35). Catalysed by pyridoxine kinase: thiD-2.
D-Gluconic acid <=> 6-Phospho-D-gluconate. ATP + D-Gluconic acid <=> ADP + 6-Phospho-D-gluconate (R01737, EC 2.7.1.12). Catalysed by gluconokinase: gntK (LMOSLCC7179_2684).
O-Phospho-L-serine <=> L-Cysteine. O-Phospho-L-serine + Hydrogen sulfide <=> L-Cysteine + Orthophosphate (R07274, EC 2.5.1.47). Catalysed by cysteine synthase: cysK.
Thiamine <=> 5-(2-Hydroxyethyl)-4-methylthiazole + 4-Amino-5-hydroxymethyl-2-methylpyrimidine. Thiamine + H2O <=> 4-Amino-5-hydroxymethyl-2-methylpyrimidine + 5-(2-Hydroxyethyl)-4-methylthiazole + H+ (R02133, EC 3.5.99.2). Catalysed by thiaminase (transcriptional activator TenA): LMOSLCC7179_0302.
4-Amino-5-aminomethyl-2-methylpyrimidine <=> 4-Amino-5-hydroxymethyl-2-methylpyrimidine. 4-Amino-5-aminomethyl-2-methylpyrimidine + H2O <=> 4-Amino-5-hydroxymethyl-2-methylpyrimidine + Ammonia (R09993, EC 3.5.99.2). Catalysed by thiaminase (transcriptional activator TenA): LMOSLCC7179_0302.
Thymine <=> Thymidine. Thymidine + Orthophosphate <=> Thymine + 2-Deoxy-D-ribose 1-phosphate (R01570, EC 2.4.2.2). Catalysed by pyrimidine-nucleoside phosphorylase: pyn.
Thymidine <=> dTMP. ATP + Thymidine <=> ADP + dTMP (R01567, EC 2.7.1.21). Catalysed by thymidine kinase: tdk (LMOSLCC7179_2456).
Thymidine <=> dTMP. dTMP + H2O <=> Thymidine + Orthophosphate (R01569, EC 3.1.3.5). Catalysed by 5'-nucleotidase: LMOSLCC7179_0128, LMOSLCC7179_0297.
Biotin <=> Biotinyl-5'-AMP. ATP + Biotin <=> Diphosphate + Biotinyl-5'-AMP (R01074, EC 6.3.4.15). Catalysed by BirA family transcriptional regulator, biotin operon repressor / biotin---[acetyl-CoA-carboxylase] ligase: birA (LMOSLCC7179_1876).
Biotinyl-5'-AMP <=> Holo-[carboxylase]. Biotinyl-5'-AMP + Apo-[carboxylase] <=> AMP + Holo-[carboxylase] (R05145, EC 6.3.4.15). Catalysed by BirA family transcriptional regulator, biotin operon repressor / biotin---[acetyl-CoA-carboxylase] ligase: birA.
Allantoate <=> (S)-Ureidoglycine. Allantoate + H2O <=> (S)-Ureidoglycine + Ammonia + CO2 (R02423, EC 3.5.3.9). Catalysed by allantoate deiminase: argE.
HCO3- <=> CO2. HCO3- + H+ <=> CO2 + H2O (R10092, EC 4.2.1.1). Catalysed by carbonic anhydrase: cah (LMOSLCC7179_0788).
Starch <=> Dextrin. Starch <=> Dextrin + Maltose (R02112, EC 3.2.1.133). Catalysed by cyclomaltodextrinase / maltogenic alpha-amylase / neopullulanase: LMOSLCC7179_2102.
Cyclomaltodextrin <=> Maltodextrin. Cyclomaltodextrin + H2O <=> Maltodextrin (R03122, EC 3.2.1.54). Catalysed by cyclomaltodextrinase / maltogenic alpha-amylase / neopullulanase: LMOSLCC7179_2102.
Maltodextrin <=> Maltose. Maltodextrin + H2O <=> Maltose (R11262, EC 3.2.1.133). Catalysed by cyclomaltodextrinase / maltogenic alpha-amylase / neopullulanase: LMOSLCC7179_2102.
Maltose <=> D-Glucose. Maltose + H2O <=> 2 D-Glucose (R00028, EC 3.2.1.20). Catalysed by alpha-glucosidase: LMOSLCC7179_0177.
Maltose <=> D-Glucose. Maltose + Orthophosphate <=> D-Glucose + beta-D-Glucose 1-phosphate (R01555, EC 2.4.1.8). Catalysed by maltose phosphorylase: LMOSLCC7179_2097.
Tetrahydrobiopterin <=> 7,8-Dihydrobiopterin. Tetrahydrobiopterin + NADP+ <=> 7,8-Dihydrobiopterin + NADPH + H+ (R11765, EC 1.5.1.3). Catalysed by dihydrofolate reductase: folA.
Naringenin <=> Naringenin 7-O-beta-D-glucoside. Naringenin 7-O-beta-D-glucoside + H2O <=> Naringenin + beta-D-Glucose (R13081, EC 3.2.1.21). Catalysed by beta-glucosidase: bglX-1, bglX-2; beta-glucosidase: LMOSLCC7179_0359.
(S)-4-Hydroxymandelonitrile <=> Dhurrin. Dhurrin + H2O <=> (S)-4-Hydroxymandelonitrile + beta-D-Glucose (R10035, EC 3.2.1.21). Catalysed by beta-glucosidase: bglX-1, bglX-2; beta-glucosidase: LMOSLCC7179_0359.
Reduced FMN <=> FMN. Reduced FMN + NADP+ <=> FMN + NADPH + H+ (R05706, EC 1.5.1.38, 1.5.1.39). Catalysed by FMN reductase: LMOSLCC7179_2265; FMN reductase (NADPH): LMOSLCC7179_0288, nrfA (LMOSLCC7179_0916); FMN reductase [NAD(P)H]: LMOSLCC7179_2087.
Molybdoenzyme molybdenum cofactor <=> Guanylyl molybdenum cofactor. Molybdoenzyme molybdenum cofactor + GTP <=> Guanylyl molybdenum cofactor + Diphosphate (R11581, EC 2.7.7.77). Catalysed by molybdenum cofactor guanylyltransferase: mobA (LMOSLCC7179_1019).
Propanoate <=> Propanoyl-CoA. ATP + Propanoate + CoA <=> AMP + Diphosphate + Propanoyl-CoA (R00925, EC 6.2.1.1). Catalysed by acetyl-CoA synthetase: acsA.
Propanoate <=> Propanoyl-CoA. Acetyl-CoA + Propanoate <=> Acetate + Propanoyl-CoA (R00928, EC 2.8.3.1). Catalysed by propionate CoA-transferase: pct.
Propanoate <=> Propanoyl phosphate. ATP + Propanoate <=> ADP + Propanoyl phosphate (R01353, EC 2.7.2.1). Catalysed by acetate kinase: ackA-1, ackA-2.
D-Tagatose 6-phosphate <=> D-Tagatose 1,6-bisphosphate. D-Tagatose 6-phosphate + ATP <=> D-Tagatose 1,6-bisphosphate + ADP (R03236, EC 2.7.1.11). Catalysed by 6-phosphofructokinase 1: pfk.

Name of this pathway: Metabolic pathways - Listeria monocytogenes SLCC7179 (serotype 3a)
KEGG pathway lmos01100
